AGORA2 Enterobacter hormaechei YT2: CoA synthesis
Organism: Enterobacter hormaechei YT2
13 reactions and 13 genes.

- ATP + pantetheine ⇌ ADP + H+ + Pantetheine 4-phosphate in the cytosol. ATP:Pantothenate 4-Phosphotransferase (EC 2.7.1.33), encoded by 1259823.3.2684_7.peg.
- ATP + H+ + Pantetheine 4-phosphate → Dephospho-CoA + Diphosphate in the cytosol. Phosphopantetheine Adenylyltransferase (Ec 2.7.7.3), encoded by 1259823.3.3844_15.peg.
- ATP + Dephospho-CoA → ADP + CoA + H+ in the cytosol. Dephospho Coenzyme A Kinase (EC 2.7.1.24), encoded by 1259823.3.2178_12.peg.
- 2-Dehydropantoate ⇌ 3-methyl-2-oxobutanoate + formaldehyde in the cytosol. 2 dehydropantoate formaldehyde lyase 3 methyl 2 oxobutanoate forming, encoded by g.25881.CDS.2226.
- 3-methyl-2-oxobutanoate + H2O + 5,10-Methylenetetrahydrofolate → 2-Dehydropantoate + 5,6,7,8-Tetrahydrofolate in the cytosol. 3-methyl-2-oxobutanoate hydroxymethyltransferase (EC 2.1.2.11), encoded by 1259823.3.2139.peg.
- 2-Dehydropantoate + H+ + NADPH → NADP+ + (R)-Pantoate in the cytosol. 2-dehydropantoate 2-reductase (EC 1.1.1.169), encoded by 1259823.3.1812.peg or 1259823.3.1815.peg or 1259823.3.1952.peg.
- beta-alanine + ATP + (R)-Pantoate → AMP + H+ + (R)-Pantothenate + Diphosphate in the cytosol. pantothenate synthase (EC 6.3.2.1), encoded by 1259823.3.2140.peg.
- ATP + (R)-Pantothenate → D-4-Phosphopantothenate + ADP + H+ in the cytosol. Pantothenate Kinase (EC 2.7.1.33), encoded by 1259823.3.2684_7.peg.
- D-4-Phosphopantothenate + ATP + L-cysteine → N-((R)-4-Phosphopantothenoyl)-L-cysteine + AMP + H+ + Diphosphate in the cytosol. Phosphopantothenate-Cysteine Ligase (EC 6.3.2.-, 6.3.2.5), encoded by 1259823.3.peg.3849.
- N-((R)-4-Phosphopantothenoyl)-L-cysteine + H+ → CO2 + Pantetheine 4-phosphate in the cytosol. Phosphopantothenoylcysteine Decarboxylase (EC 4.1.1.36), encoded by 1259823.3.3849.peg.
- D-4-Phosphopantothenate + CTP + L-cysteine → N-((R)-4-Phosphopantothenoyl)-L-cysteine + CMP + H+ + Diphosphate in the cytosol. (R)-4-Phosphopantothenate:L-Cysteine Ligase Ec:6.3.2.5, encoded by 1259823.3.3849.peg.
- apoprotein + CoA → acyl carrier protein + H+ + adenosine 3,5-bismonophosphate(4-) in the cytosol. acyl-carrier protein synthase (EC 2.7.8.7), encoded by g.25881.CDS.183.
- acyl carrier protein + H2O → apoprotein + H+ + Pantetheine 4-phosphate in the cytosol. [acyl-carrier-protein] phosphodiesterase (EC 3.1.4.14), encoded by g.25881.CDS.2112.

Genes: g.25881.CDS.2226, g.25881.CDS.183, g.25881.CDS.2112, 1259823.3.2178_12.peg, 1259823.3.1812.peg, 1259823.3.1815.peg, 1259823.3.1952.peg, 1259823.3.2139.peg, 1259823.3.2140.peg, 1259823.3.2684_7.peg, 1259823.3.3849.peg, 1259823.3.peg.3849, 1259823.3.3844_15.peg